A KEGG organism pathway
Organism: Mannheimia varigena USDA-ARS-USMARC-1296 (Prokaryotes > Bacteria > other Gammaproteobacteria > Mannheimia)
Derived from the reference map by orthology, which does not show that the pathway is active here.

[Genes]
X808_7980: aspartate racemase [K01779; EC 5.1.1.13]

Name of this pathway: Nonribosomal peptide structures - Mannheimia varigena USDA-ARS-USMARC-1296
KEGG pathway mvi01054
Class: Metabolism > Metabolism of terpenoids and polyketides
